# Cardiolipin Biosynthesis CL(20:5(5Z,8Z,11Z,14Z,17Z)/18:1(9Z)/18:0/22:6(4Z,7Z,10Z,13Z,16Z,19Z)) (SMP0700208)

Organism: Rattus norvegicus
Category: Metabolite Pathway / Metabolic

## Summary
Cardiolipin (CL) is an important component of the inner mitochondrial membrane where it constitutes about 20% of the total lipid composition. It is essential for the optimal function of numerous enzymes that are involved in mitochondrial energy metabolism (Wikipedia). Cardiolipin biosynthesis occurs mainly in the mitochondria, but there also exists an alternative synthesis route for CDP-diacylglycerol that takes place in the endoplasmic reticulum. This second route may supplement this pathway. All membrane-localized enzymes are coloured dark green in the image. First, dihydroxyacetone phosphate (or glycerone phosphate) from glycolysis is used by the cytosolic enzyme glycerol-3-phosphate dehydrogenase [NAD(+)] to synthesize sn-glycerol 3-phosphate. Second, the mitochondrial outer membrane enzyme glycerol-3-phosphate acyltransferase esterifies an acyl-group to the sn-1 position of sn-glycerol 3-phosphate to form 1-acyl-sn-glycerol 3-phosphate (lysophosphatidic acid or LPA). Third, the enzyme 1-acyl-sn-glycerol-3-phosphate acyltransferase converts LPA into phosphatidic acid (PA or 1,2-diacyl-sn-glycerol 3-phosphate) by esterifying an acyl-group to the sn-2 position of the glycerol backbone. PA is then transferred to the inner mitochondrial membrane to continue cardiolipin synthesis. Fourth, magnesium-dependent phosphatidate cytidylyltransferase catalyzes the conversion of PA into CDP-diacylglycerol. Fifth, CDP-diacylglycerol--glycerol-3-phosphate 3-phosphatidyltransferase synthesizes phosphatidylglycerophosphate (PGP). Sixth, phosphatidylglycerophosphatase and protein-tyrosine phosphatase dephosphorylates PGP to form phosphatidylglycerol (PG). Last, cardiolipin synthase catalyzes the synthesis of cardiolipin by transferring a phosphatidyl group from a second CDP-diacylglycerol to PG. It requires a divalent metal cation cofactor.

## References
PMID 15057822, PMID 22673903, PMID 15489334, PMID 15632090